# De Novo Triacylglycerol Biosynthesis TG(a-21:0/22:0/i-15:0) (PW164313)

Organism: Bos taurus
Category: Metabolic
Propagated by homology from PW039108

## Reactions among these elements
1. Dihydroxyacetone phosphate + NADH => Glycerol 3-phosphate + NAD; enzyme: Glycerol-3-phosphate dehydrogenase [NAD(+)], cytoplasmic (GPD1)
2. Anteisoheneicosanoyl-CoA + Glycerol 3-phosphate => Coenzyme A + LysoPA(a-21:0/0:0); enzyme: Glycerol-3-phosphate acyltransferase (GNPAT)
3. LysoPA(a-21:0/0:0) + Docosanoyl-CoA => Coenzyme A + PA(a-21:0/22:0); enzyme: 1-Acyl-sn-glycerol-3-phosphate acyltransferase
4. PA(a-21:0/22:0) + Water => DG(a-21:0/22:0/0:0) + Phosphate; enzyme: Phosphatidate phosphatase
5. DG(a-21:0/22:0/0:0) + Isopentadecanoyl-CoA => TG(a-21:0/22:0/i-15:0) + Coenzyme A; enzyme: Diacylglycerol O-acyltransferase

## Proteins
Glycerol-3-phosphate dehydrogenase [NAD(+)], cytoplasmic (GPD1, Q5EA88)

## Metabolites
Anteisoheneicosanoyl-CoA; Coenzyme A; DG(a-21:0/22:0/0:0); Dihydroxyacetone phosphate; Docosanoyl-CoA; Glycerol 3-phosphate; Hydrogen Ion; Isopentadecanoyl-CoA; LysoPA(a-21:0/0:0); NAD; NADH; PA(a-21:0/22:0); Phosphate; TG(a-21:0/22:0/i-15:0); Water

## Summary
A triglyceride (TG, triacylglycerol, TAG, or triacylglyceride) is an ester derived from glycerol and three fatty acids. Triglycerides are the main constituents of body fat in humans and other animals, as well as vegetable fat. They are also present in the blood to enable the bidirectional transference of adipose fat and blood glucose from the liver, and are a major component of human skin oils. (Wikipedia) De novo biosynthesis of triglycerides is also known as the phosphatidic acid pathway, and it is mainly associated with the liver and adipose tissue. All membrane-localized enzymes are coloured dark green in the image. First, dihydroxyacetone phosphate (or glycerone phosphate) from glycolysis is used by the cytosolic enzyme glycerol-3-phosphate dehydrogenase [NAD(+)] to synthesize sn-glycerol 3-phosphate. Second, the mitochondrial outer membrane enzyme glycerol-3-phosphate acyltransferase esterifies an acyl-group to the sn-1 position of sn-glycerol 3-phosphate to form 1-acyl-sn-glycerol 3-phosphate (lysophosphatidic acid or LPA). The next three steps are localized to the endoplasmic reticulum membrane. The enzyme 1-acyl-sn-glycerol-3-phosphate acyltransferase converts LPA into phosphatidic acid (1,2-diacyl-sn-glycerol 3-phosphate) by esterifying an acyl-group to the sn-2 position of the glycerol backbone. Next, magnesium-dependent phosphatidate phosphatase catalyzes the conversion of phosphatidic acid into diacylglycerol. Last, the enzyme diacylglycerol O-acyltransferase synthesizes triacylglycerol from diacylglycerol and a fatty acyl-CoA.